One subsystem of Mergem of  translated to metanetx (mergem v1.1.0) (natJimenez/eukaryo_methods), a genome-scale metabolic model of an organism or community that the file does not name: 7 reactions and 89 genes.

1. phosphatidylinositol synthase
   a CDP-diacylglycerol + myo-inositol => a 1-phosphatidyl-1D-myo-inositol + CMP + H+  (cytosol)
   Genes: gp_EGW__ZERO____NINE____EIGHT____EIGHT____TWO______FOUR____SIX______ONE__ or gp_EGW__ZERO____NINE____EIGHT____SEVEN____NINE______FOUR____SIX______ONE__

2. 1-phosphatidylinositol-3-kinase
   a 1-phosphatidyl-1D-myo-inositol + ATP => a 1-phosphatidyl-1D-myo-inositol 3-phosphate + ADP + H+  (cytosol)
   Genes: gp_EGV__NINE____EIGHT____EIGHT____SEVEN____FIVE______FOUR____SIX______ONE__ or gp_EGW__ONE____ZERO____THREE____ONE____EIGHT______FOUR____SIX______ONE__ or gp_EGW__ONE____ONE____NINE____ZERO____TWO______FOUR____SIX______ONE__ or gp_EGW__ONE____ONE____NINE____ZERO____THREE______FOUR____SIX______ONE__ or gp_EGW__ONE____FOUR____ONE____EIGHT____NINE______FOUR____SIX______ONE__ or gp_EGW__ONE____THREE____THREE____THREE____ZERO______FOUR____SIX______ONE__ or gp_EGV__NINE____SEVEN____FOUR____FIVE____THREE______FOUR____SIX______ONE__ or gp_EGV__NINE____FOUR____SIX____SEVEN____SIX______FOUR____SIX______ONE__ or gp_EGV__NINE____EIGHT____TWO____FOUR____ZERO______FOUR____SIX______ONE__ or gp_EGW__ONE____TWO____NINE____SIX____SIX______FOUR____SIX______ONE__ or gp_EGW__ZERO____ZERO____FOUR____NINE____THREE______FOUR____SIX______ONE__ or gp_EGW__ZERO____FIVE____ZERO____EIGHT____THREE______FOUR____SIX______ONE__ or gp_EGW__ZERO____ONE____THREE____NINE____SIX______FOUR____SIX______ONE__ or gp_EGV__NINE____TWO____TWO____ONE____SEVEN______FOUR____SIX______ONE__ or gp_EGW__ONE____FOUR____FOUR____FIVE____TWO______FOUR____SIX______ONE__ or gp_EGV__NINE____FOUR____FIVE____EIGHT____TWO______FOUR____SIX______ONE__ or gp_EGV__NINE____NINE____SEVEN____THREE____SIX______FOUR____SIX______ONE__ or gp_EGV__NINE____TWO____SIX____TWO____FOUR______FOUR____SIX______ONE__ or gp_EGW__ZERO____THREE____ZERO____SEVEN____EIGHT______FOUR____SIX______ONE__ or gp_EGV__NINE____EIGHT____SEVEN____FOUR____ZERO______FOUR____SIX______ONE__ or gp_EGW__ZERO____TWO____TWO____THREE____FOUR______FOUR____SIX______ONE__ or gp_EGV__NINE____TWO____THREE____FIVE____ZERO______FOUR____SIX______ONE__ or gp_EGV__NINE____EIGHT____THREE____FIVE____TWO______FOUR____SIX______ONE__ or gp_EGW__ZERO____ZERO____THREE____NINE____EIGHT______FOUR____SIX______ONE__ or gp_EGW__ZERO____FIVE____SIX____SIX____THREE______FOUR____SIX______ONE__ or gp_EGW__ONE____ZERO____SEVEN____SIX____ONE______FOUR____SIX______ONE__ or gp_EGV__NINE____ONE____NINE____FIVE____SIX______FOUR____SIX______ONE__ or gp_EGV__NINE____EIGHT____FOUR____NINE____NINE______FOUR____SIX______ONE__ or gp_EGV__NINE____EIGHT____FIVE____ZERO____ZERO______FOUR____SIX______ONE__ or gp_EGW__ONE____FOUR____ONE____ONE____ONE______FOUR____SIX______ONE__ or gp_EGW__ONE____ZERO____TWO____FOUR____EIGHT______FOUR____SIX______ONE__ or gp_EGW__ONE____TWO____THREE____ONE____SIX______FOUR____SIX______ONE__ or gp_EGV__NINE____SIX____FOUR____EIGHT____SEVEN______FOUR____SIX______ONE__ or gp_EGW__ZERO____SEVEN____FOUR____ONE____NINE______FOUR____SIX______ONE__ or gp_EGW__ZERO____FIVE____SIX____SIX____TWO______FOUR____SIX______ONE__ or gp_EGV__NINE____FIVE____SEVEN____FOUR____FIVE______FOUR____SIX______ONE__ or gp_EGW__ZERO____EIGHT____ZERO____ZERO____FOUR______FOUR____SIX______ONE__ or gp_EGV__NINE____NINE____FOUR____SIX____FIVE______FOUR____SIX______ONE__ or gp_EGV__NINE____EIGHT____SEVEN____FOUR____ONE______FOUR____SIX______ONE__ or gp_EGW__ONE____ONE____NINE____ZERO____ONE______FOUR____SIX______ONE__ or gp_EGV__NINE____SIX____FIVE____NINE____NINE______FOUR____SIX______ONE__ or gp_EGW__ZERO____FOUR____TWO____SEVEN____ONE______FOUR____SIX______ONE__ or gp_EGW__ZERO____FIVE____ZERO____EIGHT____FOUR______FOUR____SIX______ONE__

3. 1-phosphatidylinositol-3-phosphate 5-kinase
   a 1-phosphatidyl-1D-myo-inositol 3-phosphate + ATP => 1-phosphatidyl-1D-myo-inositol 3,5-bisphosphate + ADP + H+  (cytosol)
   Genes: gp_EGV__NINE____FOUR____EIGHT____EIGHT____NINE______FOUR____SIX______ONE__ or gp_EGW__ONE____THREE____FIVE____THREE____FIVE______FOUR____SIX______ONE__ or gp_EGW__ONE____THREE____FIVE____THREE____FOUR______FOUR____SIX______ONE__ or gp_EGW__ONE____THREE____FIVE____THREE____THREE______FOUR____SIX______ONE__ or gp_EGV__NINE____FOUR____EIGHT____THREE____THREE______FOUR____SIX______ONE__

4. phosphatidylinositol 4-kinase
   a 1-phosphatidyl-1D-myo-inositol + ATP => a 1-phosphatidyl-1D-myo-inositol 4-phosphate + ADP + H+  (cytosol)
   Genes: gp_EGV__NINE____FOUR____EIGHT____THREE____SEVEN______FOUR____SIX______ONE__ or gp_EGV__NINE____NINE____TWO____NINE____TWO______FOUR____SIX______ONE__ or gp_EGW__ZERO____NINE____FIVE____EIGHT____NINE______FOUR____SIX______ONE__ or gp_EGW__ONE____TWO____SIX____ZERO____ZERO______FOUR____SIX______ONE__

5. phosphatidylinositol-4-phosphate 3-kinase
   a 1-phosphatidyl-1D-myo-inositol 4-phosphate + ATP => a 1-phosphatidyl-1D-myo-inositol 3,4-bisphosphate + ADP + H+  (cytosol)
   Genes: gp_EGV__NINE____TWO____SIX____TWO____FOUR______FOUR____SIX______ONE__ or gp_EGV__NINE____EIGHT____SEVEN____FOUR____ONE______FOUR____SIX______ONE__ or gp_EGW__ONE____ZERO____SEVEN____SIX____ONE______FOUR____SIX______ONE__ or gp_EGV__NINE____EIGHT____SEVEN____FOUR____ZERO______FOUR____SIX______ONE__ or gp_EGV__NINE____SIX____FIVE____NINE____NINE______FOUR____SIX______ONE__ or gp_EGW__ZERO____FOUR____TWO____SEVEN____ONE______FOUR____SIX______ONE__ or gp_EGW__ZERO____TWO____TWO____THREE____FOUR______FOUR____SIX______ONE__ or gp_EGW__ONE____TWO____THREE____ONE____SIX______FOUR____SIX______ONE__

6. phosphatidylinositol 4 phosphate 5 kinase
   a 1-phosphatidyl-1D-myo-inositol 4-phosphate + ATP => a 1-phosphatidyl-1D-myo-inositol 4,5-bisphosphate + ADP + H+  (cytosol)
   Genes: gp_EGW__ZERO____FIVE____TWO____SEVEN____NINE______FOUR____SIX______ONE__ or gp_EGW__ZERO____FIVE____ONE____THREE____THREE______FOUR____SIX______ONE__ or gp_EGW__ZERO____TWO____TWO____EIGHT____ONE______FOUR____SIX______ONE__ or gp_EGW__ONE____THREE____FIVE____THREE____FIVE______FOUR____SIX______ONE__ or gp_EGW__ONE____THREE____FIVE____THREE____FOUR______FOUR____SIX______ONE__ or gp_EGW__ONE____THREE____FIVE____THREE____THREE______FOUR____SIX______ONE__ or gp_EGW__ZERO____THREE____ONE____TWO____SIX______FOUR____SIX______ONE__ or gp_EGW__ZERO____SEVEN____SIX____SEVEN____ONE______FOUR____SIX______ONE__ or gp_EGV__NINE____FOUR____EIGHT____THREE____THREE______FOUR____SIX______ONE__

7. phosphatidylinositol-4,5-bisphosphate 3-kinase
   a 1-phosphatidyl-1D-myo-inositol 4,5-bisphosphate + ATP => 1-phosphatidyl-1D-myo-inositol 3,4,5-trisphosphate + ADP + H+  (cytosol)
   Genes: gp_EGW__ONE____ZERO____THREE____ONE____EIGHT______FOUR____SIX______ONE__ or gp_EGV__NINE____EIGHT____EIGHT____SEVEN____FIVE______FOUR____SIX______ONE__ or gp_EGW__ONE____ONE____NINE____ZERO____THREE______FOUR____SIX______ONE__ or gp_EGW__ONE____ONE____NINE____ZERO____TWO______FOUR____SIX______ONE__ or gp_EGW__ONE____ZERO____ONE____ONE____SEVEN______FOUR____SIX______ONE__ or gp_EGW__ONE____THREE____THREE____THREE____ZERO______FOUR____SIX______ONE__ or gp_EGV__NINE____SEVEN____FOUR____FIVE____THREE______FOUR____SIX______ONE__ or gp_EGW__ZERO____TWO____EIGHT____THREE____SIX______FOUR____SIX______ONE__ or gp_EGV__NINE____SEVEN____SIX____THREE____SEVEN______FOUR____SIX______ONE__ or gp_EGV__NINE____EIGHT____TWO____FOUR____ZERO______FOUR____SIX______ONE__ or gp_EGV__NINE____SEVEN____NINE____SEVEN____NINE______FOUR____SIX______ONE__ or gp_EGW__ZERO____FIVE____ZERO____EIGHT____THREE______FOUR____SIX______ONE__ or gp_EGW__ONE____TWO____NINE____SIX____SIX______FOUR____SIX______ONE__ or gp_EGV__NINE____THREE____EIGHT____FIVE____FIVE______FOUR____SIX______ONE__ or gp_EGW__ONE____FOUR____EIGHT____NINE____FOUR______FOUR____SIX______ONE__ or gp_EGV__NINE____FOUR____SIX____SEVEN____SIX______FOUR____SIX______ONE__ or gp_EGW__ONE____ZERO____NINE____FIVE____THREE______FOUR____SIX______ONE__ or gp_EGW__ZERO____ONE____SEVEN____TWO____ONE______FOUR____SIX______ONE__ or gp_EGW__ONE____FOUR____FOUR____FIVE____TWO______FOUR____SIX______ONE__ or gp_EGV__NINE____TWO____TWO____ONE____SEVEN______FOUR____SIX______ONE__ or gp_EGV__NINE____THREE____EIGHT____FIVE____SEVEN______FOUR____SIX______ONE__ or gp_EGV__NINE____ONE____NINE____FOUR____ONE______FOUR____SIX______ONE__ or gp_EGV__NINE____FOUR____EIGHT____THREE____THREE______FOUR____SIX______ONE__ or gp_EGW__ZERO____ONE____SIX____SEVEN____NINE______FOUR____SIX______ONE__ or gp_EGV__NINE____THREE____SEVEN____FIVE____SEVEN______FOUR____SIX______ONE__ or gp_EGW__ZERO____TWO____FOUR____SEVEN____NINE______FOUR____SIX______ONE__ or gp_EGW__ZERO____SIX____NINE____SIX____SEVEN______FOUR____SIX______ONE__ or gp_EGW__ZERO____ONE____SEVEN____TWO____ZERO______FOUR____SIX______ONE__ or gp_EGV__NINE____SIX____TWO____SEVEN____FIVE______FOUR____SIX______ONE__ or gp_EGW__ZERO____THREE____ZERO____SEVEN____EIGHT______FOUR____SIX______ONE__ or gp_EGV__NINE____FIVE____NINE____FOUR____FIVE______FOUR____SIX______ONE__ or gp_EGV__NINE____EIGHT____SEVEN____FOUR____ZERO______FOUR____SIX______ONE__ or gp_EGW__ONE____THREE____SEVEN____THREE____THREE______FOUR____SIX______ONE__ or gp_EGV__NINE____EIGHT____THREE____FIVE____TWO______FOUR____SIX______ONE__ or gp_EGV__NINE____TWO____THREE____FIVE____ZERO______FOUR____SIX______ONE__ or gp_EGW__ZERO____ZERO____THREE____NINE____EIGHT______FOUR____SIX______ONE__ or gp_EGW__ONE____TWO____FIVE____TWO____ZERO______FOUR____SIX______ONE__ or gp_EGW__ONE____ZERO____SEVEN____SIX____ONE______FOUR____SIX______ONE__ or gp_EGV__NINE____ONE____NINE____FIVE____SIX______FOUR____SIX______ONE__ or gp_EGV__NINE____EIGHT____FOUR____NINE____NINE______FOUR____SIX______ONE__ or gp_EGW__ZERO____TWO____EIGHT____NINE____SEVEN______FOUR____SIX______ONE__ or gp_EGV__NINE____EIGHT____FIVE____ZERO____ZERO______FOUR____SIX______ONE__ or gp_EGW__ZERO____SIX____NINE____SIX____EIGHT______FOUR____SIX______ONE__ or gp_EGW__ZERO____THREE____ONE____TWO____SIX______FOUR____SIX______ONE__ or gp_EGW__ZERO____FIVE____TWO____NINE____EIGHT______FOUR____SIX______ONE__ or gp_EGW__ONE____THREE____TWO____FOUR____ONE______FOUR____SIX______ONE__ or gp_EGW__ONE____FOUR____ONE____ONE____ONE______FOUR____SIX______ONE__ or gp_EGW__ONE____ZERO____TWO____FOUR____EIGHT______FOUR____SIX______ONE__ or gp_EGW__ZERO____SIX____SEVEN____ZERO____NINE______FOUR____SIX______ONE__ or gp_EGW__ONE____ONE____FOUR____EIGHT____TWO______FOUR____SIX______ONE__ or gp_EGW__ZERO____SEVEN____FOUR____ONE____NINE______FOUR____SIX______ONE__ or gp_EGW__ZERO____EIGHT____ZERO____ZERO____FOUR______FOUR____SIX______ONE__ or gp_EGV__NINE____SIX____FOUR____EIGHT____SEVEN______FOUR____SIX______ONE__ or gp_EGW__ONE____ZERO____FOUR____ZERO____EIGHT______FOUR____SIX______ONE__ or gp_EGV__NINE____FIVE____SEVEN____FOUR____FIVE______FOUR____SIX______ONE__ or gp_EGV__NINE____NINE____FOUR____SIX____FIVE______FOUR____SIX______ONE__ or gp_EGV__NINE____EIGHT____SEVEN____FOUR____ONE______FOUR____SIX______ONE__ or gp_EGW__ZERO____ZERO____ONE____ONE____ZERO______FOUR____SIX______ONE__ or gp_EGV__NINE____TWO____SIX____SEVEN____THREE______FOUR____SIX______ONE__ or gp_EGW__ONE____ONE____NINE____ZERO____ONE______FOUR____SIX______ONE__ or gp_EGW__ZERO____TWO____FOUR____EIGHT____ZERO______FOUR____SIX______ONE__ or gp_EGW__ZERO____SIX____ONE____FOUR____ZERO______FOUR____SIX______ONE__ or gp_EGV__NINE____SIX____FIVE____NINE____NINE______FOUR____SIX______ONE__ or gp_EGW__ZERO____FOUR____TWO____SEVEN____ONE______FOUR____SIX______ONE__ or gp_EGW__ZERO____FIVE____ZERO____EIGHT____FOUR______FOUR____SIX______ONE__

Genes: gp_EGV__NINE____EIGHT____EIGHT____SEVEN____FIVE______FOUR____SIX______ONE__, gp_EGW__ONE____ZERO____THREE____ONE____EIGHT______FOUR____SIX______ONE__, gp_EGW__ONE____ONE____NINE____ZERO____TWO______FOUR____SIX______ONE__, gp_EGW__ONE____ONE____NINE____ZERO____THREE______FOUR____SIX______ONE__, gp_EGW__ONE____FOUR____ONE____EIGHT____NINE______FOUR____SIX______ONE__, gp_EGW__ONE____THREE____THREE____THREE____ZERO______FOUR____SIX______ONE__, gp_EGV__NINE____SEVEN____FOUR____FIVE____THREE______FOUR____SIX______ONE__, gp_EGV__NINE____FOUR____SIX____SEVEN____SIX______FOUR____SIX______ONE__, gp_EGV__NINE____EIGHT____TWO____FOUR____ZERO______FOUR____SIX______ONE__, gp_EGW__ONE____TWO____NINE____SIX____SIX______FOUR____SIX______ONE__, gp_EGW__ZERO____ZERO____FOUR____NINE____THREE______FOUR____SIX______ONE__, gp_EGW__ZERO____FIVE____ZERO____EIGHT____THREE______FOUR____SIX______ONE__, gp_EGW__ZERO____ONE____THREE____NINE____SIX______FOUR____SIX______ONE__, gp_EGV__NINE____TWO____TWO____ONE____SEVEN______FOUR____SIX______ONE__, gp_EGW__ONE____FOUR____FOUR____FIVE____TWO______FOUR____SIX______ONE__, gp_EGV__NINE____FOUR____FIVE____EIGHT____TWO______FOUR____SIX______ONE__, gp_EGV__NINE____NINE____SEVEN____THREE____SIX______FOUR____SIX______ONE__, gp_EGV__NINE____TWO____SIX____TWO____FOUR______FOUR____SIX______ONE__, gp_EGW__ZERO____THREE____ZERO____SEVEN____EIGHT______FOUR____SIX______ONE__, gp_EGV__NINE____EIGHT____SEVEN____FOUR____ZERO______FOUR____SIX______ONE__, gp_EGW__ZERO____TWO____TWO____THREE____FOUR______FOUR____SIX______ONE__, gp_EGV__NINE____TWO____THREE____FIVE____ZERO______FOUR____SIX______ONE__, gp_EGV__NINE____EIGHT____THREE____FIVE____TWO______FOUR____SIX______ONE__, gp_EGW__ZERO____ZERO____THREE____NINE____EIGHT______FOUR____SIX______ONE__, gp_EGW__ZERO____FIVE____SIX____SIX____THREE______FOUR____SIX______ONE__, gp_EGW__ONE____ZERO____SEVEN____SIX____ONE______FOUR____SIX______ONE__, gp_EGV__NINE____ONE____NINE____FIVE____SIX______FOUR____SIX______ONE__, gp_EGV__NINE____EIGHT____FOUR____NINE____NINE______FOUR____SIX______ONE__, gp_EGV__NINE____EIGHT____FIVE____ZERO____ZERO______FOUR____SIX______ONE__, gp_EGW__ONE____FOUR____ONE____ONE____ONE______FOUR____SIX______ONE__, gp_EGW__ONE____ZERO____TWO____FOUR____EIGHT______FOUR____SIX______ONE__, gp_EGW__ONE____TWO____THREE____ONE____SIX______FOUR____SIX______ONE__, gp_EGV__NINE____SIX____FOUR____EIGHT____SEVEN______FOUR____SIX______ONE__, gp_EGW__ZERO____SEVEN____FOUR____ONE____NINE______FOUR____SIX______ONE__, gp_EGW__ZERO____FIVE____SIX____SIX____TWO______FOUR____SIX______ONE__, gp_EGV__NINE____FIVE____SEVEN____FOUR____FIVE______FOUR____SIX______ONE__, gp_EGW__ZERO____EIGHT____ZERO____ZERO____FOUR______FOUR____SIX______ONE__, gp_EGV__NINE____NINE____FOUR____SIX____FIVE______FOUR____SIX______ONE__, gp_EGV__NINE____EIGHT____SEVEN____FOUR____ONE______FOUR____SIX______ONE__, gp_EGW__ONE____ONE____NINE____ZERO____ONE______FOUR____SIX______ONE__, gp_EGV__NINE____SIX____FIVE____NINE____NINE______FOUR____SIX______ONE__, gp_EGW__ZERO____FOUR____TWO____SEVEN____ONE______FOUR____SIX______ONE__, gp_EGW__ZERO____FIVE____ZERO____EIGHT____FOUR______FOUR____SIX______ONE__, gp_EGV__NINE____FOUR____EIGHT____THREE____SEVEN______FOUR____SIX______ONE__, gp_EGV__NINE____NINE____TWO____NINE____TWO______FOUR____SIX______ONE__, gp_EGW__ZERO____NINE____FIVE____EIGHT____NINE______FOUR____SIX______ONE__, gp_EGW__ONE____TWO____SIX____ZERO____ZERO______FOUR____SIX______ONE__, gp_EGV__NINE____FOUR____EIGHT____EIGHT____NINE______FOUR____SIX______ONE__, gp_EGW__ONE____THREE____FIVE____THREE____FIVE______FOUR____SIX______ONE__, gp_EGW__ONE____THREE____FIVE____THREE____FOUR______FOUR____SIX______ONE__, gp_EGW__ONE____THREE____FIVE____THREE____THREE______FOUR____SIX______ONE__, gp_EGV__NINE____FOUR____EIGHT____THREE____THREE______FOUR____SIX______ONE__, gp_EGW__ONE____ZERO____ONE____ONE____SEVEN______FOUR____SIX______ONE__, gp_EGW__ZERO____TWO____EIGHT____THREE____SIX______FOUR____SIX______ONE__, gp_EGV__NINE____SEVEN____SIX____THREE____SEVEN______FOUR____SIX______ONE__, gp_EGV__NINE____SEVEN____NINE____SEVEN____NINE______FOUR____SIX______ONE__, gp_EGV__NINE____THREE____EIGHT____FIVE____FIVE______FOUR____SIX______ONE__, gp_EGW__ONE____FOUR____EIGHT____NINE____FOUR______FOUR____SIX______ONE__, gp_EGW__ONE____ZERO____NINE____FIVE____THREE______FOUR____SIX______ONE__, gp_EGW__ZERO____ONE____SEVEN____TWO____ONE______FOUR____SIX______ONE__, gp_EGV__NINE____THREE____EIGHT____FIVE____SEVEN______FOUR____SIX______ONE__, gp_EGV__NINE____ONE____NINE____FOUR____ONE______FOUR____SIX______ONE__, gp_EGW__ZERO____ONE____SIX____SEVEN____NINE______FOUR____SIX______ONE__, gp_EGV__NINE____THREE____SEVEN____FIVE____SEVEN______FOUR____SIX______ONE__, gp_EGW__ZERO____TWO____FOUR____SEVEN____NINE______FOUR____SIX______ONE__, gp_EGW__ZERO____SIX____NINE____SIX____SEVEN______FOUR____SIX______ONE__, gp_EGW__ZERO____ONE____SEVEN____TWO____ZERO______FOUR____SIX______ONE__, gp_EGV__NINE____SIX____TWO____SEVEN____FIVE______FOUR____SIX______ONE__, gp_EGV__NINE____FIVE____NINE____FOUR____FIVE______FOUR____SIX______ONE__, gp_EGW__ONE____THREE____SEVEN____THREE____THREE______FOUR____SIX______ONE__, gp_EGW__ONE____TWO____FIVE____TWO____ZERO______FOUR____SIX______ONE__, gp_EGW__ZERO____TWO____EIGHT____NINE____SEVEN______FOUR____SIX______ONE__, gp_EGW__ZERO____SIX____NINE____SIX____EIGHT______FOUR____SIX______ONE__, gp_EGW__ZERO____THREE____ONE____TWO____SIX______FOUR____SIX______ONE__, gp_EGW__ZERO____FIVE____TWO____NINE____EIGHT______FOUR____SIX______ONE__, gp_EGW__ONE____THREE____TWO____FOUR____ONE______FOUR____SIX______ONE__, gp_EGW__ZERO____SIX____SEVEN____ZERO____NINE______FOUR____SIX______ONE__, gp_EGW__ONE____ONE____FOUR____EIGHT____TWO______FOUR____SIX______ONE__, gp_EGW__ONE____ZERO____FOUR____ZERO____EIGHT______FOUR____SIX______ONE__, gp_EGW__ZERO____ZERO____ONE____ONE____ZERO______FOUR____SIX______ONE__, gp_EGV__NINE____TWO____SIX____SEVEN____THREE______FOUR____SIX______ONE__, gp_EGW__ZERO____TWO____FOUR____EIGHT____ZERO______FOUR____SIX______ONE__, gp_EGW__ZERO____SIX____ONE____FOUR____ZERO______FOUR____SIX______ONE__, gp_EGW__ZERO____FIVE____TWO____SEVEN____NINE______FOUR____SIX______ONE__, gp_EGW__ZERO____FIVE____ONE____THREE____THREE______FOUR____SIX______ONE__, gp_EGW__ZERO____TWO____TWO____EIGHT____ONE______FOUR____SIX______ONE__, gp_EGW__ZERO____SEVEN____SIX____SEVEN____ONE______FOUR____SIX______ONE__, gp_EGW__ZERO____NINE____EIGHT____EIGHT____TWO______FOUR____SIX______ONE__, gp_EGW__ZERO____NINE____EIGHT____SEVEN____NINE______FOUR____SIX______ONE__

Subsystem: 3-phosphoinositide biosynthesis